A KEGG organism pathway
Organism: Mycoplasmopsis californica HAZ160_1 (Prokaryotes > Bacteria > Mycoplasmatota > Mycoplasmopsis)
The steps and any description are KEGG's general ones. This genome's genes are matched to them by orthology.
Only part of this genome's gene assignments is listed here.

Reaction sequence 1:
(1) Acetyl-CoA <=> Acetyl phosphate. Acetyl-CoA + Orthophosphate <=> CoA + Acetyl phosphate (R00230, EC 2.3.1.8). Catalysed by phosphate acetyltransferase: pta (MCAL160_0559), pta (MCAL160_1021).
(2) Acetyl phosphate <=> Acetate. ATP + Acetate <=> ADP + Acetyl phosphate (R00315, EC 2.7.2.1). Catalysed by acetate kinase: ackA (MCAL160_0562), ackA (MCAL160_1022).

This pathway is Taurine and hypotaurine metabolism - Mycoplasmopsis californica HAZ160_1.
KEGG pathway mcm00430
Class: Metabolism > Metabolism of other amino acids

Modules complete in this genome:
* Phosphate acetyltransferase-acetate kinase pathway, acetyl-CoA => acetate (M00579)
